One subsystem of ModelinRefCondition_gthrd_c (bgoli/cbmpy-dev), a genome-scale metabolic model of an organism or community that the file does not name: 19 reactions.
The model file names no subsystems; reactions are grouped by the subsystem or pathway that their identifiers have in BiGG, VMH, KEGG or MetaCyc, so a group may be only a fragment of its pathway.

1. Seryl-tRNA synthetase, EC 6.1.1.11
   ATP + L-Serine + tRNA(Ser) -> Diphosphate + AMP + L-Seryl-tRNA(Ser)  (cytosol)

2. Threonyl-tRNA synthetase, EC 6.1.1.3
   ATP + L-Threonine + tRNA(Thr) -> Diphosphate + AMP + L-Threonyl-tRNA(Thr)  (cytosol)

3. Prolyl-tRNA synthetase, EC 6.1.1.15
   ATP + L-Proline + tRNA(Pro) -> Diphosphate + AMP + L-Prolyl-tRNA(Pro)  (cytosol)

4. Tryptophanyl-tRNA synthetase, EC 6.1.1.2
   ATP + L-Tryptophan + tRNA(Trp) -> Diphosphate + AMP + L-Tryptophanyl-tRNA(Trp)  (cytosol)

5. Aspartyl-tRNA synthetase, EC 6.1.1.12, 6.1.1.23
   ATP + L-Aspartate + tRNA(Asp) -> Diphosphate + AMP + L-Aspartyl-tRNA(Asp)  (cytosol)

6. Alanyl-tRNA synthetase, EC 6.1.1.7
   ATP + L-Alanine + tRNA(Ala) -> Diphosphate + AMP + L-Alanyl-tRNA(Ala)  (cytosol)

7. Asparaginyl-tRNA synthetase, EC 6.1.1.22
   ATP + L-Asparagine + tRNA(Asn) -> Diphosphate + AMP + L-Asparaginyl-tRNA(Asn)  (cytosol)

8. Arginyl-tRNA synthetase, EC 6.1.1.19
   ATP + L-Arginine + tRNA(Arg) -> Diphosphate + AMP + L-Arginyl-tRNA(Arg)  (cytosol)

9. Lysyl-tRNA synthetase, EC 6.1.1.6
   ATP + L-Lysine + tRNA(Lys) -> Diphosphate + AMP + L-Lysine-tRNA (Lys)  (cytosol)

10. Isoleucyl-tRNA synthetase, EC 6.1.1.5
   ATP + L-Isoleucine + tRNA(Ile) -> Diphosphate + AMP + L-Isoleucyl-tRNA(Ile)  (cytosol)

11. Leucyl-tRNA synthetase, EC 6.1.1.4
   ATP + L-Leucine + tRNA(Leu) -> Diphosphate + AMP + L-Leucyl-tRNA(Leu)  (cytosol)

12. Glycyl-tRNA synthetase, EC 6.1.1.14
   ATP + Glycine + tRNA(Gly) -> Diphosphate + AMP + Glycyl-tRNA(Gly)  (cytosol)

13. Histidyl-tRNA synthetase, EC 6.1.1.21
   ATP + L-Histidine + tRNA(His) -> Diphosphate + AMP + L-Histidyl-tRNA(His)  (cytosol)

14. Cysteinyl-tRNA synthetase, EC 6.1.1.15, 6.1.1.16
   ATP + L-Cysteine + tRNA(Cys) -> Diphosphate + AMP + L-Cysteinyl-tRNA(Cys)  (cytosol)

15. Methionyl-tRNA synthetase, EC 6.1.1.10
   ATP + L-Methionine + tRNA(Met) -> Diphosphate + AMP + L-Methionyl-tRNA (Met)  (cytosol)

16. Methionyl-tRNA formyltransferase, EC 2.1.2.9
   10-Formyltetrahydrofolate + L-Methionyl-tRNA (Met) -> H+ + 5,6,7,8-Tetrahydrofolate + N-Formylmethionyl-tRNA  (cytosol)

17. tyrosyl-tRNA synthetase, EC 6.1.1.1
   ATP + L-Tyrosine + tRNA(Tyr) -> Diphosphate + AMP + L-Tyrosyl-tRNA(Tyr)  (cytosol)

18. Valyl-tRNA synthetase, EC 6.1.1.9
   ATP + L-Valine + tRNA(Val) -> Diphosphate + AMP + L-Valyl-tRNA(Val)  (cytosol)

19. Phenylalanyl-tRNA synthetase, EC 6.1.1.20
   ATP + L-Phenylalanine + tRNA(Phe) <-> Diphosphate + AMP + L-Phenylalanyl-tRNA(Phe)  (cytosol)

Subsystem: tRNA charging